One subsystem of YL45 (AGStecher/OMM12-Resource), a genome-scale metabolic model of Turicimonas muris: 4 reactions and 1 gene.

1. 5-Methyltetrahydropteroyltri-L-glutamate:L-homocysteine S-methyltransferase, EC 2.1.1.14
   Homocysteine + 5-Methyltetrahydropteroyltri-L-glutamate -> L-Methionine + Tetrahydropteroyltri-L-glutamate  (cytosol)
   KEGG R04405; MetaNetX MNXR101555

2. ATP:L-methionine S-adenosyltransferase, EC 2.5.1.6, 2.4.2.13
   H2O + ATP + L-Methionine -> PPi + Phosphate + H+ + S-Adenosyl-L-methionine  (cytosol)
   Genes: QQQ97734_1
   KEGG R00177; MetaNetX MNXR101407

3. 5-methyltetrahydropteroyltri-L-glutamate:L-selenohomocysteine Se-methyltransferase, EC 2.1.1.13
   5-Methyltetrahydropteroyltri-L-glutamate + Selenohomocysteine <-> Tetrahydropteroyltri-L-glutamate + Selenomethionine  (cytosol)

4. ATP:L-selenomethione S-adenosyltransferase, EC 2.5.1.6, 2.4.2.13
   H2O + ATP + Selenomethionine -> PPi + Phosphate + H+ + Se-Adenosylselenomethionine  (cytosol)
   Genes: QQQ97734_1
   KEGG R04771; MetaNetX MNXR104321

Subsystem: S-adenosyl-L-methionine cycle II